GCF_001611015.1 (allons42/eBiota): Inorganic Ion Transport and Metabolism
Organism: an organism or community that the file does not name
57 reactions and 61 genes.
The model file names no subsystems; reactions are grouped by the subsystem or pathway that their identifiers have in BiGG, VMH, KEGG or MetaCyc, so a group may be only a fragment of its pathway.

1. Arsenate reductase (ASR), EC 1.20.4.1
   Arsenate + 2 Reduced glutathione → Arsenite + Oxidized glutathione + H2O  (cytosol)
   Genes: WP_062917315.1 or WP_062917912.1

2. Chloride transport out via proton antiport (2:1) (periplasm) (CLt3_2pp)
   H+ [cytosol] + 2 Chloride [periplasm] → 2 Chloride [cytosol] + H+ [periplasm]
   Genes: WP_054934002.1 or WP_060601161.1 or WP_062917644.1 or WP_062918718.1

3. Cobalt (Co+2) ABC transporter (periplasm) (COBALT2abcpp)
   ATP [cytosol] + Co2+ [cytosol] + H2O [cytosol] → ADP [cytosol] + H+ [cytosol] + Phosphate [cytosol] + Co2+ [periplasm]
   Genes: WP_060608130.1

4. Cobalt (Co+2) transport out via proton antiport (periplasm) (COBALT2t3pp)
   Co2+ [cytosol] + H+ [periplasm] → H+ [cytosol] + Co2+ [periplasm]
   Genes: WP_054934061.1

5. Cuprous Oxidase (Cu+1) (CU1Opp), EC 1.16.3
   4 Cu+ + 4 H+ + O2 → 4 Cu2+ + 2 H2O  (periplasm)
   Genes: WP_054933919.1

6. Copper (Cu+2) ABC transporter (periplasm) (CU2abcpp), EC 3.6.3.4
   ATP [cytosol] + Cu2+ [cytosol] + H2O [cytosol] → ADP [cytosol] + H+ [cytosol] + Phosphate [cytosol] + Cu2+ [periplasm]
   Genes: WP_060608130.1

7. FMNH2-dependent monooxygenase (FDMO), EC 1.14.14.5
   Reduced FMN + Isethionic acid + O2 → FMN + Glycolaldehyde + H+ + H2O + Sulfite  (cytosol)
   Genes: WP_054930343.1 or WP_060610395.1

8. FMNH2-dependent monooxygenase (methanesulfonate) (FDMO2), EC 1.14.14.5
   Reduced FMN + Methanesulfonate + O2 → Formaldehyde + FMN + H+ + H2O + Sulfite  (cytosol)
   Genes: WP_054930343.1 or WP_060610395.1

9. FMNH2-dependent monooxygenase (ethanesulfonate) (FDMO3)
   Ethanesulfonate + Reduced FMN + O2 → Acetaldehyde + FMN + H+ + H2O + Sulfite  (cytosol)
   Genes: WP_054930343.1 or WP_060610395.1

10. FMNH2-dependent monooxygenase (butanesulfonate) (FDMO4), EC 1.14.14.5
   Butanesulfonate + Reduced FMN + O2 → Butanal + FMN + H+ + H2O + Sulfite  (cytosol)
   Genes: WP_054930343.1 or WP_060610395.1

11. FMNH2-dependent monooxygenase (sulfoacetate) (FDMO6)
   Reduced FMN + O2 + Sulfoacetate → FMN + Glyoxylate + H+ + H2O + Sulfite  (cytosol)
   Genes: WP_054930343.1 or WP_060610395.1

12. Iron (II) transport via ABC system (periplasm) (FE2abcpp)
   ATP [cytosol] + H2O [cytosol] + Fe2+ [periplasm] → ADP [cytosol] + Fe2+ [cytosol] + H+ [cytosol] + Phosphate [cytosol]
   Genes: WP_060609582.1

13. Iron (II) transport in via proton symport (periplasm) (FE2t2pp)
   Fe2+ [periplasm] + H+ [periplasm] → Fe2+ [cytosol] + H+ [cytosol]
   Genes: WP_062918792.1

14. Iron transport from ferric-dicitrate via ABC system (periplasm) (FE3DCITabcpp)
   ATP [cytosol] + H2O [cytosol] + Fe(III)dicitrate [periplasm] → ADP [cytosol] + 2 Citrate [cytosol] + Fe3+ [cytosol] + H+ [cytosol] + Phosphate [cytosol]
   Genes: (WP_035989071.1 and WP_062916046.1) or (WP_062916045.1 and WP_062916048.1) or (WP_054929667.1 and WP_062915622.1 and WP_062916048.1) or (WP_062915622.1 and WP_062916045.1 and WP_062916048.1)

15. Fe-enterobactin transport via ABC system (periplasm) (FEENTERabcpp), EC 3.6.3.34
   ATP [cytosol] + H2O [cytosol] + Fe-enterobactin [periplasm] → ADP [cytosol] + Fe-enterobactin [cytosol] + H+ [cytosol] + Phosphate [cytosol]
   Genes: WP_062916045.1

16. Fe-enterobactin reduction (Fe(III)-unloading) (FEENTERR1)
   FADH2 + 2 Fe-enterobactin → 2 Enterochelin + FAD + 2 Fe2+ + 2 H+  (cytosol)

17. Enterobactin hydrolase (ENTERH)
   Enterochelin + H2O → 2-3-dihydroxybenzoylserine trimer  (cytosol)
   Genes: WP_082845366.1

18. 23DHBS polymer hydrolase (DHBZS3H)
   H2O + 2-3-dihydroxybenzoylserine trimer → 2,3-dihydroxybenzoylserine + 2-3-dihydroxybenzoylserine dimer  (cytosol)

19. 23DHBS polymer hydrolase (DHBZS2H)
   H2O + 2-3-dihydroxybenzoylserine dimer → 2 2,3-dihydroxybenzoylserine  (cytosol)

20. Enterochelin transport (secretion periplasm) (FEENTERtex)
   Enterochelin [periplasm] + H+ [periplasm] → H+ [cytosol] + Enterochelin [extracellular space]
   Genes: WP_054934178.1

21. Ferroxamine transport via ABC system (periplasm) (FEOXAMabcpp)
   ATP [cytosol] + H2O [cytosol] + Ferroxamine [periplasm] → ADP [cytosol] + Ferroxamine [cytosol] + H+ [cytosol] + Phosphate [cytosol]
   Genes: WP_035989071.1 or WP_062916046.1 or (WP_035989071.1 and WP_062916046.1)

22. Ferroxamine reductase (FEOXAMR1)
   FADH2 + 2 Ferroxamine → FAD + 2 Fe2+ + 2 Ferroxamine minus Fe(3) + 2 H+  (cytosol)
   Genes: WP_062916047.1

23. Ferroxamine (minus Fe3) secretion (to periplasm) (FEOXAMUtpp)
   Ferroxamine minus Fe(3) [cytosol] + H+ [periplasm] → H+ [cytosol] + Ferroxamine minus Fe(3) [periplasm]

24. Ferroxamine (minus Fe3) secretion (to extracellular) (FEOXAMUtex)
   Ferroxamine minus Fe(3) [periplasm] + H+ [periplasm] → H+ [cytosol] + Ferroxamine minus Fe(3) [extracellular space]

25. Ferroxamine reductase (FEOXAMR2)
   2 Ferroxamine + Reduced FMN → 2 Fe2+ + 2 Ferroxamine minus Fe(3) + FMN + 2 H+  (cytosol)
   Genes: WP_062916047.1

26. Ferroxamine reductase (FEOXAMR3)
   2 Ferroxamine + Reduced riboflavin → 2 Fe2+ + 2 Ferroxamine minus Fe(3) + 2 H+ + Riboflavin  (cytosol)
   Genes: WP_062916047.1

27. Ferroxidase (FEROpp), EC 1.16.3.1
   4 Fe2+ + 4 H+ + O2 → 4 Fe3+ + 2 H2O  (periplasm)
   Genes: WP_054933919.1

28. Iron (III) transport via ABC system (periplasm to cytoplasm) (FE3abcpp), EC 3.6.3.30
   ATP [cytosol] + H2O [cytosol] + Fe3+ [periplasm] → ADP [cytosol] + Fe3+ [cytosol] + H+ [cytosol] + Phosphate [cytosol]
   Genes: WP_054934336.1

29. Mercury (Hg+2) ABC transporter (periplasm) (HG2abcpp)
   ATP [cytosol] + H2O [cytosol] + Hg2+ [cytosol] → ADP [cytosol] + H+ [cytosol] + Phosphate [cytosol] + Hg2+ [periplasm]
   Genes: WP_060608130.1

30. Magnesium (Mg+2) ABC transporter (ubtake, periplasm) (MG2uabcpp), EC 3.6.3.2
   ATP [cytosol] + H2O [cytosol] + Magnesium [periplasm] → ADP [cytosol] + H+ [cytosol] + Magnesium [cytosol] + Phosphate [cytosol]
   Genes: WP_036000789.1 or WP_062916682.1 or WP_082845447.1

31. Molybdate transport via ABC system (periplasm) (MOBDabcpp), EC 3.6.3.29
   ATP [cytosol] + H2O [cytosol] + Molybdate [periplasm] → ADP [cytosol] + H+ [cytosol] + Molybdate [cytosol] + Phosphate [cytosol]
   Genes: WP_054934336.1 or WP_062916310.1 or WP_062917175.1 or WP_062918772.1 or (WP_036000081.1 and WP_036004929.1) or (WP_036000081.1 and WP_054929124.1) or (WP_036000081.1 and WP_054934336.1) or (WP_036000081.1 and WP_054929124.1 and WP_062915418.1) or (WP_036000081.1 and WP_054934336.1 and WP_062915418.1) or (WP_036004929.1 and WP_054930357.1 and WP_054930358.1 and WP_062915418.1)

32. Nitrious oxide transport (diffusion) (N2Otpp)
   Nitrous oxide [periplasm] ⇌ Nitrous oxide [cytosol]
   Genes: none (spontaneous)

33. Sodium transport out via proton antiport (cytoplasm to periplasm) (NAt3pp)
   Sodium [cytosol] + H+ [periplasm] → H+ [cytosol] + Sodium [periplasm]
   Genes: WP_054933130.1 or WP_054933968.1

34. Ammonia reversible transport (periplasm) (NH4tpp)
   Ammonium [periplasm] ⇌ Ammonium [cytosol]
   Genes: WP_054929606.1 or WP_197496947.1 (can also be spontaneous)

35. Nitrite transport in via proton symport, reversible (periplasm) (NO2t2rpp)
   H+ [periplasm] + Nitrite [periplasm] ⇌ H+ [cytosol] + Nitrite [cytosol]
   Genes: WP_062915303.1

36. O2 transport via diffusion (periplasm) (O2tpp)
   O2 [periplasm] ⇌ O2 [cytosol]
   Genes: none (spontaneous)

37. Phosphate reversible transport via symport (periplasm) (PIt2rpp)
   H+ [periplasm] + Phosphate [periplasm] ⇌ H+ [cytosol] + Phosphate [cytosol]
   Genes: WP_062915410.1 or WP_062917124.1

38. Phosphate transport via ABC system (uptake, periplasm) (PIuabcpp), EC 3.6.3.27
   ATP [cytosol] + H2O [cytosol] + Phosphate [periplasm] → ADP [cytosol] + H+ [cytosol] + 2 Phosphate [cytosol]
   Genes: (WP_028367729.1 and WP_054934178.1 and WP_060601650.1) or (WP_028367729.1 and WP_054934178.1 and WP_054934179.1 and WP_060601650.1)

39. Salmochelin S4 Fe III transport via ABC system periplasm (SALCHS4FEabcpp)
   ATP [cytosol] + H2O [cytosol] + Salmochelin-S4-Fe-III [periplasm] → ADP [cytosol] + H+ [cytosol] + Phosphate [cytosol] + Salmochelin-S4-Fe-III [cytosol]
   Genes: WP_062916045.1 or (WP_054929343.1 and WP_054929345.1)

40. Salmochelin S4 Fe III reduction Fe III unloading (SALCHS4FER1)
   FADH2 + 2 Salmochelin-S4-Fe-III → FAD + 2 Fe2+ + 2 H+ + 2 Salmochelin-S4  (cytosol)

41. Salmochelin S4 transport secretion periplasm (SALCHS4tex)
   H+ [periplasm] + Salmochelin-S4 [periplasm] → H+ [cytosol] + Salmochelin-S4 [extracellular space]

42. Sulfate transport via ABC system (periplasm) (SULabcpp), EC 3.6.3.25
   ATP [cytosol] + H2O [cytosol] + Sulfate [periplasm] → ADP [cytosol] + H+ [cytosol] + Phosphate [cytosol] + Sulfate [cytosol]
   Genes: WP_036004929.1 or WP_054934336.1 or WP_062916310.1 or WP_062917175.1 or (WP_036000081.1 and WP_036004929.1) or (WP_036000081.1 and WP_054929124.1) or (WP_036000081.1 and WP_054934336.1) or (WP_036004929.1 and WP_054930358.1) or (WP_036000081.1 and WP_054929124.1 and WP_062915418.1) or (WP_036000081.1 and WP_054934336.1 and WP_062915418.1) or (WP_036004929.1 and WP_054930357.1 and WP_054930358.1 and WP_062915418.1)

43. Thiosulfate transport via ABC system (periplasm) (TSULabcpp), EC 3.6.3.25
   ATP [cytosol] + H2O [cytosol] + Thiosulfate [periplasm] → ADP [cytosol] + H+ [cytosol] + Phosphate [cytosol] + Thiosulfate [cytosol]
   Genes: WP_054934336.1 or (WP_036000081.1 and WP_036004929.1) or (WP_036000081.1 and WP_054929124.1) or (WP_036000081.1 and WP_054934336.1) or (WP_036004929.1 and WP_054930358.1) or (WP_036000081.1 and WP_054929124.1 and WP_062915418.1) or (WP_036000081.1 and WP_054934336.1 and WP_062915418.1) or (WP_036004929.1 and WP_054930357.1 and WP_054930358.1 and WP_062915418.1)

44. Cadmium (Cd+2) ABC transporter (periplasm) (CD2abcpp), EC 3.6.3.46
   ATP [cytosol] + Cadmium [cytosol] + H2O [cytosol] → ADP [cytosol] + H+ [cytosol] + Phosphate [cytosol] + Cadmium [periplasm]
   Genes: WP_060608130.1

45. Cadmium (+2) transport in via permease (no H+) (CD2tpp)
   Cadmium [periplasm] → Cadmium [cytosol]

46. Cadmium (Cd+2) transport out via proton antiport (periplasm) (CD2t3pp)
   Cadmium [cytosol] + H+ [periplasm] → H+ [cytosol] + Cadmium [periplasm]
   Genes: WP_054934061.1

47. Potassium ABC transporter (periplasm) (Kabcpp), EC 3.6.3.12
   ATP [cytosol] + H2O [cytosol] + Potassium [periplasm] → ADP [cytosol] + H+ [cytosol] + Potassium [cytosol] + Phosphate [cytosol]
   Genes: (WP_062915571.1 and WP_062915572.1) or (WP_054930047.1 and WP_062915571.1 and WP_062915572.1)

48. Potassium transport out via proton antiport (periplasm) (Kt3pp)
   Potassium [cytosol] + H+ [periplasm] → H+ [cytosol] + Potassium [periplasm]
   Genes: WP_054929716.1 or WP_054933968.1 or WP_062915160.1

49. Potassium transport in via proton symport (periplasm) (Kt2pp)
   H+ [periplasm] + Potassium [periplasm] → H+ [cytosol] + Potassium [cytosol]
   Genes: WP_054934415.1 or WP_054935027.1

50. Manganese (Mn+2) transport out via proton antiport (periplasm) (MN2t3pp)
   Mn2+ [cytosol] + H+ [periplasm] → H+ [cytosol] + Mn2+ [periplasm]
   Genes: WP_054934061.1

51. Manganese Mn2 transport via ABC system periplasm (MNabc_1), EC 3.6.3.35
   ATP [cytosol] + H2O [cytosol] + Mn2+ [periplasm] → ADP [cytosol] + H+ [cytosol] + Mn2+ [cytosol] + Phosphate [cytosol]
   Genes: WP_035989071.1 and WP_054929829.1

52. Nickle (Ni+2) ABC transporter (periplasm) (NI2abcpp), EC 3.6.3.24
   ATP [cytosol] + H2O [cytosol] + Nickel [cytosol] → ADP [cytosol] + H+ [cytosol] + Phosphate [cytosol] + Nickel [periplasm]
   Genes: WP_060608130.1

53. Nickel transport via ABC system (uptake, periplasm) (NI2uabcpp), EC 3.6.3.24
   ATP [cytosol] + H2O [cytosol] + Nickel [periplasm] → ADP [cytosol] + H+ [cytosol] + Nickel [cytosol] + Phosphate [cytosol]
   Genes: WP_062916179.1 or WP_062916682.1 or WP_082845622.1

54. Nickle (Ni+2) transport out via proton antiport (periplasm) (NI2t3pp)
   Nickel [cytosol] + H+ [periplasm] → H+ [cytosol] + Nickel [periplasm]
   Genes: WP_054934061.1

55. Zinc (Zn+2) ABC transporter, efflux (periplasm) (ZN2abcpp), EC 3.6.3.5
   ATP [cytosol] + H2O [cytosol] + Zinc [cytosol] → ADP [cytosol] + H+ [cytosol] + Phosphate [cytosol] + Zinc [periplasm]
   Genes: WP_060608130.1

56. Zinc (Zn+2) transport via ABC system (periplasm) (ZNabcpp), EC 3.6.3.5
   ATP [cytosol] + H2O [cytosol] + Zinc [periplasm] → ADP [cytosol] + H+ [cytosol] + Phosphate [cytosol] + Zinc [cytosol]
   Genes: WP_054929812.1 or WP_054934455.1 or WP_062915591.1 or (WP_035989071.1 and WP_054929829.1) or (WP_054929812.1 and WP_054929813.1 and WP_054929829.1)

57. Zinc (Zn+2) transport out via proton antiport (periplasm) (ZN2t3pp)
   Zinc [cytosol] + H+ [periplasm] → H+ [cytosol] + Zinc [periplasm]
   Genes: WP_054934061.1